Gut microbiome atlas model msp_0186: Chloroalkane and chloroalkene degradation
Organism: [Clostridium] sp. CAG:299 (metagenomic species pangenome msp_0186)
5 reactions.
The model file names no subsystems; reactions are grouped by the subsystem or pathway that their identifiers have in BiGG, VMH, KEGG or MetaCyc, so a group may be only a fragment of its pathway.

1. 1,2-Dichloroethane halidohydrolase, EC 3.8.1.5
   H2O + Dutch liquid <-> H+ + Cl- + 2-Chloroethanol  (cytosol)

2. trans-1,3-Dichloropropene chlorohydrolase, EC 3.8.1.5
   H2O + trans-1,3-Dichloropropene <-> H+ + Cl- + trans-3-Chloro-2-propene-1-ol  (cytosol)

3. cis-1,3-Dichloropropene chlorohydrolase, EC 3.8.1.5
   H2O + cis-1,3-Dichloropropene <-> H+ + Cl- + cis-3-Chloro-2-propene-1-ol  (cytosol)

4. cis-3-Chloro-2-propene-1-ol:NAD+ oxidoreductase, EC 1.1.1.1
   NAD + cis-3-Chloro-2-propene-1-ol <-> NADH + H+ + cis-3-Chloroallyl aldehyde  (cytosol)

5. trans-3-Chloro-2-propene-1-ol:NAD+ oxidoreductase, EC 1.1.1.1
   NAD + trans-3-Chloro-2-propene-1-ol <-> NADH + H+ + 3-Chloroallyl aldehyde  (cytosol)